Unassigned in Klebsiella pneumoniae subsp. pneumoniae MGH 78578
Subsystem of Klebsiella pneumoniae subsp. pneumoniae MGH 78578 (cnapy-org/metabolic-pathway-maps), a genome-scale metabolic model of Klebsiella pneumoniae subsp. pneumoniae MGH 78578. It holds 21 reactions and 28 genes.

reaction | equation | compartment | EC | gene rule | PMID
ACONMT: Trans-aconitate methyltransferase | Trans-Aconitate + S-Adenosyl-L-methionine -> E-3-carboxy-2-pentenedioate 6-methyl ester + S-Adenosyl-L-homocysteine | cytosol | 2.1.1.144 | KPN_01646 | -
ALPATE160pp: Apolipoprotein N-acyltransferase (phosphatidylethanolamine, periplasm) | Applipoprotein + Phosphatidylethanolamine (dihexadecanoyl, n-C16:0) -> 2-Acyl-sn-glycero-3-phosphoethanolamine (n-C16:0) + Lipoprotein | periplasm | - | lpp and lnt | -
ALPATG160pp: Apolipoprotein N-acyltransferase (phosphatidylglycerol, periplasm) | Applipoprotein + Phosphatidylglycerol (dihexadecanoyl, n-C16:0) -> 2-Acyl-sn-glycero-3-phosphoglycerol (n-C16:0) + Lipoprotein | periplasm | - | lpp and lnt | -
ATPM: ATP maintenance requirement | ATP + H2O -> ADP + H+ + Phosphate | cytosol | 3.6.1.15, 3.6.1.3, 3.6.1.5 | - | -
BETALDHx: Betaine-aldehyde dehydrogenase | Betaine aldehyde + H2O + NAD+ -> Glycine betaine + 2 H+ + NADH | cytosol | 1.2.1.8 | KPN_00585 | -
BETALDHy: Betaine-aldehyde dehydrogenase | Betaine aldehyde + H2O + NADP+ -> Glycine betaine + 2 H+ + NADPH | cytosol | 1.2.1.8 | KPN_00585 | -
CAT: Catalase | 2 Hydrogen peroxide -> 2 H2O + O2 | cytosol | 1.11.1.21, 1.11.1.6 | katE or KPN_01819 | -
CYANST: Cyanide sulfurtransferase | Hydrogen cyanide + Thiosulfate -> H+ + Sulfite + Thiocyanate | cytosol | 2.8.1.1 | glpE | -
DSBAO1: DsbA protein reoxidation reaction (aerobic) | Periplasmic protein disulfide isomerase I (reduced) [periplasm] + Ubiquinone-8 [cytosol] -> Periplasmic protein disulfide isomerase I (oxidized) [periplasm] + Ubiquinol-8 [cytosol] | several | - | dsbA and dsbB | -
DSBAO2: DsbA protein reoxidation reaction (anaerobic) | Periplasmic protein disulfide isomerase I (reduced) [periplasm] + Menaquinone 8 [cytosol] -> Periplasmic protein disulfide isomerase I (oxidized) [periplasm] + Menaquinol 8 [cytosol] | several | - | dsbA and dsbB | -
DSBCGT: DsbC:glutathione thiotransferase | Protein disulfide isomerase II (oxidized) + 2 Reduced glutathione -> Protein disulfide isomerase II (reduced) + Oxidized glutathione | periplasm | - | dsbC | -
DSBDR: DsbD reductase | Fused thiol:disulfide interchange protein (oxidized) + Reduced thioredoxin -> Fused thiol:disulfide interchange protein (reduced) + Oxidized thioredoxin | cytosol | - | (dsbD and trxA) or (dsbD and trxC) | -
DSBGGT: DsbG:glutathione thiotransferase | Periplasmic disulfide isomerase/thiol-disulphide oxidase (oxidized) + 2 Reduced glutathione -> Periplasmic disulfide isomerase/thiol-disulphide oxidase (reduced) + Oxidized glutathione | periplasm | - | dsbG | -
FLDR: Flavodoxin reductase (NADPH) | Flavodoxin (oxidized) - obsolete + H+ + NADPH -> Flavodoxin (reduced) - obsolete + NADP+ | cytosol | 1.19.1.1, 1.19.1. | (fpr and fldB) or (fpr and fldA) | -
GRXR: Glutaredoxin reductase | Glutaredoxin (oxidized) + 2 Reduced glutathione -> Glutaredoxin (reduced) + Oxidized glutathione | cytosol | 1.8.4.2 | grxC or ydhD or grxA | -
HCO3E: HCO3 equilibration reaction | CO2 + H2O <-> H+ + Bicarbonate | cytosol | 4.2.1.1 | KPN_02014 or yadF | -
PPTHpp: Phosphonate hydrogenase (periplasm) | H2O + Phosphonate -> H2 + Phosphate | periplasm | - | phoA | -
SELNPS: Selenophosphate synthase | ATP + H2O + Selenide -> AMP + Phosphate + Selenophosphate | cytosol | 2.7.9.3 | selD | -
SPODM: Superoxide dismutase | 2 H+ + 2 Superoxide anion -> Hydrogen peroxide + O2 | cytosol | 1.15.1.1 | sodA or sodB | -
SPODMpp: Superoxide dismutase | 2 H+ + 2 Superoxide anion -> Hydrogen peroxide + O2 | periplasm | 1.15.1.1 | sodC | -
THIORDXi: Hydrogen peroxide reductase (thioredoxin) | Hydrogen peroxide + Reduced thioredoxin -> 2 H2O + Oxidized thioredoxin | cytosol | 1.11.1.15, 1.11.1.16 | (bcp and trxC) or (bcp and trxA) | -